Model Exported from COBRA Toolbox (hongzhonglu/yeast_GEM_multi_omics_analysis): Phosphatidylinositol signaling system
Organism: Saccharomyces cerevisiae S288C
4 reactions and 1 gene.

reaction | equation | compartment | EC | gene rule | PMID
r_0074: 4PP-IP5 pyrophosphorylation to 4,5-PP2-IP4 | 4-diphospho-1D-myo-inositol pentakisphosphate + ATP + H+ -> 4,5-bis(diphospho)-1D-myo-inositol tetrakisphosphate + ADP | cytoplasm | - | KCS1 [YDR017C] | -
r_0083: 5-diphosphoinositol-1,2,3,4,6-pentakisphosphate synthase | ATP + myo-inositol hexakisphosphate -> 5-diphospho-1D-myo-inositol pentakisphosphate + ADP | cytoplasm | - | KCS1 [YDR017C] | -
r_0093: 6PP-IP5 pyrophosphorylation to 5,6-PP2-IP4 | 6-diphospho-1D-myo-inositol pentakisphosphate + ATP + H+ -> 5,6-bis(diphospho)-1D-myo-inositol tetrakisphosphate + ADP | cytoplasm | - | KCS1 [YDR017C] | -
r_0358: diphosphoinositol-1,3,4,6-tetrakisphosphate synthase | ATP + 2 H+ + myo-inositol 1,3,4,5,6-pentakisphosphate + 2 phosphate -> 5,6-bis(diphospho)-1D-myo-inositol tetrakisphosphate + ADP + 2 H2O | cytoplasm | - | KCS1 [YDR017C] | -